Pentose and glucuronate interconversions in Mycoplasma hominis (strain ATCC 23114 / NBRC 14850 / NCTC 10111 / PG21)
Subsystem of Path2Models BMID000000141306, a genome-scale metabolic model of Mycoplasma hominis (strain ATCC 23114 / NBRC 14850 / NCTC 10111 / PG21). It holds 1 reaction and 2 genes.
The model assigns no subsystems; reactions are grouped by the KEGG pathway of their KEGG reaction, so a group may be only a fragment of its pathway. Arrows are two-way because the pipeline did not curate directions.

1. D-Ribulose-5-phosphate 3-epimerase, EC 5.1.3.1
   D-xylulose 5-phosphate(2-) <-> D-ribulose 5-phosphate(2-)  (intracellular)
   Genes: MHO_4900 or MetaCyc_GBZD_531_MONOMER